One subsystem of mbry_drift_model_from_modelseed (xinlia/BuildGEM), a genome-scale metabolic model of Methylocystis bryophila: 92 reactions and 97 genes.
The model file names no subsystems; reactions are grouped by the subsystem or pathway that their identifiers have in BiGG, VMH, KEGG or MetaCyc, so a group may be only a fragment of its pathway.

1. Transport of dicarboxylates, extracellular, EC 2.A.56.-.-
   H+ [extracellular] + Fumarate [extracellular] ⇌ H+ [cytosol] + Fumarate [cytosol]
   Genes: BDV40768.1

2. nitrite transport in via proton symport, reversible
   H+ [extracellular] + Nitrite [extracellular] ⇌ H+ [cytosol] + Nitrite [cytosol]
   Genes: BDV38481.1

3. Nitrate reductase (Menaquinol-8) (periplasm)
   2 H+ [cytosol] + Nitrate [cytosol] + Menaquinol 8 [cytosol] ⇌ H2O [cytosol] + 2 H+ [extracellular] + Nitrite [cytosol] + Menaquinone 8 [cytosol]
   Genes: BDV38482.1 or BDV38484.1

4. Nitrate reductase cytochrome-c type (2 protons translocated)
   3 H+ [extracellular] + Nitrate [cytosol] + Cytochrome-C-red [cytosol] ⇌ H2O [cytosol] + Nitrite [cytosol] + Cytochrome-C-ox [cytosol]
   Genes: BDV38483.1 or BDV38482.1 or BDV38484.1

5. hydrogenase (ubiquinone-8: 2 protons) (periplasm), EC 1.18.99.1
   2 H+ [cytosol] + H2 [cytosol] + Ubiquinone-8 [cytosol] → 2 H+ [extracellular] + Ubiquinol-8 [cytosol]
   Genes: BDV37406.1

6. Transport of succinate, extracellular, EC 2.A.56.-.-
   Succinate [extracellular] + H+ [extracellular] ⇌ Succinate [cytosol] + H+ [cytosol]
   Genes: BDV40768.1

7. Lead (Pb+2) ABC transporter
   H2O [cytosol] + ATP [cytosol] + Pb [cytosol] → ADP [cytosol] + Phosphate [cytosol] + H+ [cytosol] + Pb [extracellular]
   Genes: BDV40829.1 or BDV36781.1

8. oligopeptide-transporting ATPase, EC 3.6.3.23, 3.A.1.5.-
   H2O [cytosol] + ATP [cytosol] + L-alanylglycine [extracellular] → ADP [cytosol] + Phosphate [cytosol] + H+ [cytosol] + L-alanylglycine [cytosol]
   Genes: BDV37590.1

9. Dipeptide transport via ABC system (ala-thr), EC 3.A.1.5.-
   H2O [cytosol] + ATP [cytosol] + ala-L-Thr-L [extracellular] → ADP [cytosol] + Phosphate [cytosol] + H+ [cytosol] + ala-L-Thr-L [cytosol]
   Genes: BDV37590.1

10. phosphate ABC transporter permease protein
   PPi [cytosol] + H+ [cytosol] → PPi [extracellular] + H+ [extracellular]
   Genes: BDV37744.1

11. Dipeptide transport via ABC system (ala-glu), EC 3.A.1.5.-
   H2O [cytosol] + ATP [cytosol] + ala-L-glu-L [extracellular] → ADP [cytosol] + Phosphate [cytosol] + H+ [cytosol] + ala-L-glu-L [cytosol]
   Genes: BDV37590.1

12. Cadmium-translocating P-type ATPase, EC 3.6.3.3, 3.6.3.46, 3.A.3.-.-
   H2O [cytosol] + ATP [cytosol] + Cd2+ [cytosol] → ADP [cytosol] + Phosphate [cytosol] + H+ [cytosol] + Cd2+ [extracellular]
   Genes: BDV40829.1 or BDV36781.1

13. cadminum transport out via antiport
   H+ [extracellular] + K+ [extracellular] + Cd2+ [cytosol] ⇌ H+ [cytosol] + K+ [cytosol] + Cd2+ [extracellular]
   Genes: BDV39338.1

14. Cob(1)alamin transport via ABC system (periplasm), EC 3.6.3.33
   H2O [cytosol] + ATP [cytosol] + Cbl [extracellular] → ADP [cytosol] + Phosphate [cytosol] + H+ [cytosol] + Cbl [cytosol]
   Genes: BDV38628.1

15. H2Ot5
   H2O [cytosol] → H2O [extracellular]
   Genes: BDV39253.1

16. NAD(P) transhydrogenase (periplasm), EC 1.6.1.1
   NADH [cytosol] + NADP [cytosol] + 2 H+ [extracellular] ⇌ NAD [cytosol] + NADPH [cytosol] + 2 H+ [cytosol]
   Genes: BDV38777.1 or BDV38779.1 or BDV38778.1

17. nonpolar-amino-acid-transporting ATPase, EC 3.6.3.22
   H2O [cytosol] + ATP [cytosol] + L-Leucine [extracellular] → ADP [cytosol] + Phosphate [cytosol] + H+ [cytosol] + L-Leucine [cytosol]
   Genes: BDV36816.1 or BDV40447.1 or BDV40451.1

18. oligopeptide-transporting ATPase, EC 3.6.3.23, 3.A.1.5.-
   H2O [cytosol] + ATP [cytosol] + Cys-Gly [extracellular] → ADP [cytosol] + Phosphate [cytosol] + H+ [cytosol] + Cys-Gly [cytosol]
   Genes: BDV37590.1 or BDV36787.1

19. Ammonia transport via diffusion
   NH3 [extracellular] ⇌ NH3 [cytosol]
   Genes: BDV38815.1 or BDV40326.1 or BDV40000.1

20. nickel transport via ABC system, EC 3.6.3.24, 7.2.2.i
   H2O [cytosol] + ATP [cytosol] + Ni2+ [extracellular] → ADP [cytosol] + Phosphate [cytosol] + H+ [cytosol] + Ni2+ [cytosol]
   Genes: BDV37973.1

21. hexanesulfonate transport via ABC system
   H2O [cytosol] + ATP [cytosol] + hexanesulfonate [extracellular] → ADP [cytosol] + Phosphate [cytosol] + H+ [cytosol] + hexanesulfonate [cytosol]
   Genes: BDV40461.1 and BDV38930.1

22. potassium irreversible transport via proton symporter, EC 2.A.37.-.-
   H+ [extracellular] + K+ [extracellular] ⇌ H+ [cytosol] + K+ [cytosol]
   Genes: BDV38524.1 or BDV37405.1 or BDV39118.1

23. oligopeptide-transporting ATPase, EC 3.6.3.23, 3.A.1.5.-
   H2O [cytosol] + ATP [cytosol] + Gly-Met [extracellular] → ADP [cytosol] + Phosphate [cytosol] + H+ [cytosol] + Gly-Met [cytosol]
   Genes: BDV37590.1

24. phosphate-transporting ATPase, EC 3.6.3.27, 3.A.1.7.-, 7.3.2.1
   H2O [cytosol] + ATP [cytosol] + Phosphate [extracellular] → ADP [cytosol] + 2 Phosphate [cytosol] + H+ [cytosol]
   Genes: BDV40787.1 or BDV40786.1 or BDV40784.1 or BDV37052.1 or BDV40785.1

25. nonpolar-amino-acid-transporting ATPase, EC 3.6.3.22
   H2O [cytosol] + ATP [cytosol] + L-Methionine [extracellular] → ADP [cytosol] + Phosphate [cytosol] + L-Methionine [cytosol] + H+ [cytosol]
   Genes: BDV40837.1 or BDV37051.1

26. cytochrome oxidase bo3 (ubiquinol-8: 2.5 protons)
   0.5 O2 [cytosol] + 2.5 H+ [cytosol] + Ubiquinol-8 [cytosol] → H2O [cytosol] + 2.5 H+ [extracellular] + Ubiquinone-8 [cytosol]
   Genes: BDV38227.1 or BDV36881.1 or BDV36878.1 or (BDV38720.1 and BDV38721.1) or BDV36880.1 or BDV36879.1 or (BDV37407.1 and BDV37406.1)

27. oligopeptide-transporting ATPase, EC 3.6.3.23, 3.A.1.5.-
   H2O [cytosol] + ATP [cytosol] + ala-L-asp-L [extracellular] → ADP [cytosol] + Phosphate [cytosol] + H+ [cytosol] + ala-L-asp-L [cytosol]
   Genes: BDV37590.1

28. ethanesulfonate transport via ABC system
   H2O [cytosol] + ATP [cytosol] + ethanesulfonate [extracellular] → ADP [cytosol] + Phosphate [cytosol] + H+ [cytosol] + ethanesulfonate [cytosol]
   Genes: BDV40461.1 and BDV38930.1

29. ATP phosphohydrolase (taurine-importing), EC 3.6.3.36, 3.A.1.17.-
   H2O [cytosol] + ATP [cytosol] + Taurine [extracellular] → ADP [cytosol] + Phosphate [cytosol] + H+ [cytosol] + Taurine [cytosol]
   Genes: BDV40461.1 and BDV38930.1

30. Gly-Phe ABC transporters, EC 3.A.1.5.-
   H2O [cytosol] + ATP [cytosol] + Gly-Phe [extracellular] → ADP [cytosol] + Phosphate [cytosol] + H+ [cytosol] + Gly-Phe [cytosol]
   Genes: BDV37590.1

31. 4-aminobutyrate/glutamate antiport (periplasm)
   L-Glutamate [extracellular] + GABA [cytosol] ⇌ L-Glutamate [cytosol] + GABA [extracellular]
   Genes: BDV37994.1

32. spermidine transport via ABC system, EC 3.6.3.31
   H2O [cytosol] + ATP [cytosol] + Spermidine [extracellular] → ADP [cytosol] + Phosphate [cytosol] + H+ [cytosol] + Spermidine [cytosol]
   Genes: BDV39899.1 and BDV39900.1 and BDV39898.1

33. Gly-Cys ABC transporters, EC 3.A.1.5.-
   H2O [cytosol] + ATP [cytosol] + Gly-Cys [extracellular] → ADP [cytosol] + Phosphate [cytosol] + H+ [cytosol] + Gly-Cys [cytosol]
   Genes: BDV37590.1

34. putrescine transport via ABC system, EC 3.6.3.31
   H2O [cytosol] + ATP [cytosol] + Putrescine [extracellular] → ADP [cytosol] + Phosphate [cytosol] + H+ [cytosol] + Putrescine [cytosol]
   Genes: BDV38735.1 or (BDV39899.1 and BDV39900.1 and BDV39898.1)

35. NADH dehydrogenase (ubiquinone-8 & 3.5 protons), EC 1.6.5.3
   NADH [cytosol] + 4.5 H+ [cytosol] + Ubiquinone-8 [cytosol] ⇌ NAD [cytosol] + 3.5 H+ [extracellular] + Ubiquinol-8 [cytosol]
   Genes: BDV40319.1 and BDV40308.1 and BDV40321.1 and BDV40313.1 and (BDV40317.1 or BDV37170.1) and BDV40315.1 and BDV40320.1 and BDV40311.1 and BDV40310.1 and BDV40307.1 and BDV40312.1 and BDV40316.1 and BDV40309.1 and BDV40314.1

36. oligopeptide-transporting ATPase, EC 3.6.3.23, 3.A.1.5.-
   H2O [cytosol] + ATP [cytosol] + Gly-Gln [extracellular] → ADP [cytosol] + Phosphate [cytosol] + H+ [cytosol] + Gly-Gln [cytosol]
   Genes: BDV37590.1

37. allantoin transport in via proton symport
   H+ [extracellular] + Allantoin [extracellular] ⇌ H+ [cytosol] + Allantoin [cytosol]
   Genes: BDV39839.1

38. ATP phosphohydrolase (vitamin B12-importing), EC 3.6.3.33
   H2O [cytosol] + ATP [cytosol] + Vitamin B12r [extracellular] → ADP [cytosol] + Phosphate [cytosol] + H+ [cytosol] + Vitamin B12r [cytosol]
   Genes: BDV38628.1

39. Heme transport via ABC system
   H2O [cytosol] + ATP [cytosol] + Heme [extracellular] → ADP [cytosol] + Phosphate [cytosol] + Heme [cytosol] + H+ [cytosol]
   Genes: BDV40926.1 or BDV38704.1 or BDV39425.1 or BDV40927.1

40. cytosine transport in via proton symport
   H+ [extracellular] + Cytosine [extracellular] ⇌ H+ [cytosol] + Cytosine [cytosol]
   Genes: BDV39839.1

41. K(+)-importing ATPase, EC 3.6.3.10, 3.6.3.12, 7.2.2.d
   H2O [cytosol] + ATP [cytosol] + K+ [extracellular] → ADP [cytosol] + Phosphate [cytosol] + H+ [cytosol] + K+ [cytosol]
   Genes: BDV39088.1 or BDV39089.1 or BDV39087.1

42. Thiamine transporter
   H+ [extracellular] + Thiamin [extracellular] ⇌ H+ [cytosol] + Thiamin [cytosol]
   Genes: BDV39839.1

43. Isethionate transport via ABC system
   H2O [cytosol] + ATP [cytosol] + Isethionate [extracellular] → ADP [cytosol] + Phosphate [cytosol] + H+ [cytosol] + Isethionate [cytosol]
   Genes: BDV40461.1 and BDV38930.1

44. butanesulfonate transport via ABC system
   H2O [cytosol] + ATP [cytosol] + butanesulfonate [extracellular] → ADP [cytosol] + Phosphate [cytosol] + H+ [cytosol] + butanesulfonate [cytosol]
   Genes: BDV40461.1 and BDV38930.1

45. Inorganic phosphate transporter, EC 2.A.20.-.-
   Phosphate [cytosol] + H+ [cytosol] → Phosphate [extracellular] + H+ [extracellular]
   Genes: BDV37744.1

46. Gly-Try ABC transporters, EC 3.A.1.5.-
   H2O [cytosol] + ATP [cytosol] + Gly-Tyr [extracellular] → ADP [cytosol] + Phosphate [cytosol] + H+ [cytosol] + Gly-Tyr [cytosol]
   Genes: BDV37590.1

47. sulfate-transporting ATPase, EC 3.6.3.25
   H2O [cytosol] + ATP [cytosol] + Sulfate [extracellular] → ADP [cytosol] + Phosphate [cytosol] + Sulfate [cytosol] + H+ [cytosol]
   Genes: BDV38965.1 and BDV38966.1 and BDV38967.1 and BDV38964.1

48. sulfate transport in via proton symport, EC 2.A.53.-.-
   Sulfate [extracellular] + H+ [extracellular] ⇌ Sulfate [cytosol] + H+ [cytosol]
   Genes: BDV40666.1 or BDV38469.1

49. Proton sodium antiport
   H+ [cytosol] + Na+ [extracellular] ⇌ H+ [extracellular] + Na+ [cytosol]
   Genes: BDV39552.1 or BDV39880.1 or BDV39552.1 or BDV39880.1

50. Glycine betaine transport via proton symport, reversible, EC 2.A.1.6.-
   H+ [extracellular] + BET [extracellular] ⇌ H+ [cytosol] + BET [cytosol]
   Genes: BDV37261.1

51. phosphonate-transporting ATPase, EC 3.6.3.28, 7.3.2.2
   H2O [cytosol] + ATP [cytosol] + Phosphonate [extracellular] → ADP [cytosol] + Phosphate [cytosol] + H+ [cytosol] + Phosphonate [cytosol]
   Genes: BDV40895.1

52. manganese transport in via proton symport, EC 2.A.55.-.-
   Mn2+ [extracellular] + H+ [extracellular] → Mn2+ [cytosol] + H+ [cytosol]
   Genes: BDV39284.1 or BDV39548.1

53. cobalt (Co+2) transport via diffusion (extracellular to periplasm)
   Co2+ [cytosol] ⇌ Co2+ [extracellular]
   Genes: BDV37523.1

54. Mercury (Hg+2) ABC transporter (periplasm)
   H2O [cytosol] + ATP [cytosol] + Hg2+ [cytosol] → ADP [cytosol] + Phosphate [cytosol] + H+ [cytosol] + Hg2+ [extracellular]
   Genes: BDV40829.1 or BDV36781.1

55. oligopeptide-transporting ATPase, EC 3.6.3.23, 3.A.1.5.-
   H2O [cytosol] + ATP [cytosol] + Ala-Leu [extracellular] → ADP [cytosol] + Phosphate [cytosol] + H+ [cytosol] + Ala-Leu [cytosol]
   Genes: BDV37590.1

56. D-malate transport in via proton symport
   H+ [extracellular] + D-Malate [extracellular] ⇌ H+ [cytosol] + D-Malate [cytosol]
   Genes: BDV40768.1

57. cysteate transport via ABC system
   H2O [cytosol] + ATP [cytosol] + L-Cysteate [extracellular] → ADP [cytosol] + Phosphate [cytosol] + H+ [cytosol] + L-Cysteate [cytosol]
   Genes: BDV40461.1 and BDV38930.1

58. oligopeptide-transporting ATPase, EC 3.6.3.23
   H2O [cytosol] + ATP [cytosol] + gly-asp-L [extracellular] → ADP [cytosol] + Phosphate [cytosol] + H+ [cytosol] + gly-asp-L [cytosol]
   Genes: BDV37590.1

59. D-glucose transport via PEP:Pyr PTS
   D-Glucose [extracellular] + Phosphoenolpyruvate [cytosol] ⇌ Pyruvate [cytosol] + D-glucose-6-phosphate [cytosol]
   Genes: BDV40640.1

60. nitrate transport in via proton symport
   H+ [extracellular] + Nitrate [extracellular] ⇌ H+ [cytosol] + Nitrate [cytosol]
   Genes: BDV38481.1

61. Nitrate reductase (Ubiquinol-8) (periplasm), EC 1.7.99.4
   2 H+ [cytosol] + Nitrate [cytosol] + Ubiquinol-8 [cytosol] → H2O [cytosol] + 2 H+ [extracellular] + Nitrite [cytosol] + Ubiquinone-8 [cytosol]
   Genes: BDV38482.1

62. MOPS transport via ABC system
   H2O [cytosol] + ATP [cytosol] + MOPS [extracellular] → ADP [cytosol] + Phosphate [cytosol] + H+ [cytosol] + MOPS [cytosol]
   Genes: BDV40461.1 and BDV38930.1

63. cytochrome oxidase bd (menaquinol-8: 2 protons) (periplasm)
   0.5 O2 [cytosol] + 2 H+ [cytosol] + Menaquinol 8 [cytosol] → H2O [cytosol] + 2 H+ [extracellular] + Menaquinone 8 [cytosol]
   Genes: BDV36878.1 or BDV36880.1 or BDV38720.1 or BDV37407.1 or BDV38227.1 or BDV36881.1 or BDV36879.1 or BDV37406.1 or BDV38721.1

64. sulfoacetate transport via ABC system
   H2O [cytosol] + ATP [cytosol] + Sulfoacetate [extracellular] → ADP [cytosol] + Phosphate [cytosol] + H+ [cytosol] + Sulfoacetate [cytosol]
   Genes: BDV40461.1 and BDV38930.1

65. Dipeptide transport via ABC system (gly-pro-L), EC 3.A.1.5.-
   H2O [cytosol] + ATP [cytosol] + gly-pro-L [extracellular] → ADP [cytosol] + Phosphate [cytosol] + H+ [cytosol] + gly-pro-L [cytosol]
   Genes: BDV37590.1

66. cytochrome-c oxidase (H+/e- = 2), EC 1.9.3.1
   0.5 O2 [cytosol] + 6 H+ [cytosol] + 2 Cytochrome c2+ [cytosol] → H2O [cytosol] + 4 H+ [extracellular] + 2 Cytochrome c3+ [cytosol]
   Genes: (BDV39579.1 or BDV39040.1) and (BDV39580.1 or BDV39039.1) and (BDV39578.1 or BDV39042.1)

67. thiosulfate transport via ABC system, EC 3.6.3.25, 7.3.2.d
   H2O [cytosol] + ATP [cytosol] + H2S2O3 [extracellular] → ADP [cytosol] + Phosphate [cytosol] + H+ [cytosol] + H2S2O3 [cytosol]
   Genes: BDV38964.1 or BDV38967.1

68. Gly-Leu ABC transporters, EC 3.A.1.5.-
   H2O [cytosol] + ATP [cytosol] + Gly-Leu [extracellular] → ADP [cytosol] + Phosphate [cytosol] + H+ [cytosol] + Gly-Leu [cytosol]
   Genes: BDV37590.1

69. nonpolar-amino-acid-transporting ATPase, EC 3.6.3.22
   H2O [cytosol] + ATP [cytosol] + L-Isoleucine [extracellular] → ADP [cytosol] + Phosphate [cytosol] + H+ [cytosol] + L-Isoleucine [cytosol]
   Genes: BDV36816.1

70. Vitamin ABC transport
   H2O [cytosol] + ATP [cytosol] + Vitamin B12 [extracellular] → ADP [cytosol] + Phosphate [cytosol] + H+ [cytosol] + Vitamin B12 [cytosol]
   Genes: BDV38628.1

71. Dipeptide transport via ABC system (gly-glu)
   H2O [cytosol] + ATP [cytosol] + gly-glu-L [extracellular] → ADP [cytosol] + Phosphate [cytosol] + H+ [cytosol] + gly-glu-L [cytosol]
   Genes: BDV37590.1

72. methanesulfonate transport via ABC system
   H2O [cytosol] + ATP [cytosol] + methanesulfonate [extracellular] → ADP [cytosol] + Phosphate [cytosol] + H+ [cytosol] + methanesulfonate [cytosol]
   Genes: BDV40461.1 and BDV38930.1

73. oligopeptide-transporting ATPase, EC 3.6.3.23, 3.A.1.5.-
   H2O [cytosol] + ATP [cytosol] + Ala-Gln [extracellular] → ADP [cytosol] + Phosphate [cytosol] + H+ [cytosol] + Ala-Gln [cytosol]
   Genes: BDV37590.1

74. Uracil permease, EC 2.A.40.-.-
   H+ [extracellular] + Uracil [extracellular] ⇌ H+ [cytosol] + Uracil [cytosol]
   Genes: BDV39839.1

75. Dipeptide transport via ABC system (met-ala), EC 3.A.1.5.-
   H2O [cytosol] + ATP [cytosol] + met-L-ala-L [extracellular] → ADP [cytosol] + Phosphate [cytosol] + H+ [cytosol] + met-L-ala-L [cytosol]
   Genes: BDV37590.1

76. nonpolar-amino-acid-transporting ATPase, EC 3.6.3.22
   H2O [cytosol] + ATP [cytosol] + L-Valine [extracellular] → ADP [cytosol] + Phosphate [cytosol] + H+ [cytosol] + L-Valine [cytosol]
   Genes: BDV36816.1

77. Dipeptide transport via ABC system (gly-asn), EC 3.A.1.5.-
   H2O [cytosol] + ATP [cytosol] + gly-asn-L [extracellular] → ADP [cytosol] + Phosphate [cytosol] + H+ [cytosol] + gly-asn-L [cytosol]
   Genes: BDV37590.1

78. oligopeptide-transporting ATPase, EC 3.6.3.23, 3.A.1.5.-
   H2O [cytosol] + ATP [cytosol] + Ala-His [extracellular] → ADP [cytosol] + Phosphate [cytosol] + H+ [cytosol] + Ala-His [cytosol]
   Genes: BDV37590.1

79. Adenosylcobalamin transport via ABC system (periplasm), EC 3.6.3.33
   H2O [cytosol] + ATP [cytosol] + Calomide [extracellular] → ADP [cytosol] + Phosphate [cytosol] + H+ [cytosol] + Calomide [cytosol]
   Genes: BDV38628.1

80. D-alanyl-D-alanine (DalaDala) transport via ABC system (periplasm), EC 3.6.3.23
   H2O [cytosol] + ATP [cytosol] + Ala-Ala [extracellular] → ADP [cytosol] + Phosphate [cytosol] + H+ [cytosol] + Ala-Ala [cytosol]
   Genes: BDV36787.1

81. Chloride/proton antiport
   H+ [cytosol] + 2 Cl- [extracellular] ⇌ H+ [extracellular] + 2 Cl- [cytosol]
   Genes: BDV37343.1

82. ATP phosphohydrolase (ferric-ion-transporting), EC 3.6.3.30, 7.2.2.e
   H2O [cytosol] + ATP [cytosol] + fe3 [extracellular] → ADP [cytosol] + Phosphate [cytosol] + H+ [cytosol] + fe3 [cytosol]

83. O2 transport via diffusion
   O2 [extracellular] ⇌ O2 [cytosol]

84. CO2 transporter via diffusion
   CO2 [extracellular] ⇌ CO2 [cytosol]

85. Copper transport via ABC system
   H2O [cytosol] + ATP [cytosol] + Cu2+ [extracellular] → ADP [cytosol] + Phosphate [cytosol] + Cu2+ [cytosol] + H+ [cytosol]
   Genes: BDV40829.1 or BDV36781.1 or BDV39720.1

86. Copper-transporting ATPase, EC 3.6.3.-, 3.6.3.4, 3.A.3.-.-
   H2O [cytosol] + ATP [cytosol] + Cu2+ [cytosol] → ADP [cytosol] + Phosphate [cytosol] + Cu2+ [extracellular] + H+ [cytosol]
   Genes: BDV40829.1 or BDV36781.1 or BDV39720.1

87. zinc transport via ABC system, EC 3.A.1.15.-, 7.2.2.s
   H2O [cytosol] + ATP [cytosol] + Zn2+ [extracellular] → ADP [cytosol] + Phosphate [cytosol] + Zn2+ [cytosol] + H+ [cytosol]
   Genes: BDV40048.1 or BDV40047.1 or BDV40046.1

88. ZN2t4
   Zn2+ [cytosol] + H+ [extracellular] + K+ [extracellular] ⇌ Zn2+ [extracellular] + H+ [cytosol] + K+ [cytosol]
   Genes: BDV39338.1

89. L-proline transport via diffusion (extracellular to periplasm)
   L-Proline [cytosol] ⇌ L-Proline [extracellular]
   Genes: BDV37261.1

90. L-proline transport in via proton symport
   H+ [extracellular] + L-Proline [extracellular] ⇌ H+ [cytosol] + L-Proline [cytosol]
   Genes: BDV37261.1

91. magnesium transport in/out via permease (no H+), EC 1.A.35.-.-
   Mg [cytosol] ⇌ Mg [extracellular]
   Genes: BDV37523.1

92. Mg2+-importing ATPase, EC 3.6.3.2, 7.2.2.m
   H2O [cytosol] + ATP [cytosol] + Mg [extracellular] → ADP [cytosol] + Phosphate [cytosol] + H+ [cytosol] + Mg [cytosol]

Subsystem: Transport